ethylene glycol biosynthesis (engineered) in Brevundimonas naejangsanensis
Subsystem of Brevundimonas-naejangsanensis (paromita98/RECONSTRUCTION-OF-GENOME-SCALE-METABOLIC-MODEL), a genome-scale metabolic model of Brevundimonas naejangsanensis. It holds 5 reactions and 2 genes.

1. Ethanol:NADP+ oxidoreductase, EC 1.1.1.2
   NADP + Ethanol <=> H+ + NADPH + Acetaldehyde  (cytosol)
   Genes: NZ_CP032707_1_615038_616054

2. Glycerol:NADP+ oxidoreductase, EC 1.1.1.2
   NADP + Glycerol <=> H+ + NADPH + D-Glyceraldehyde  (cytosol)
   Genes: NZ_CP032707_1_615038_616054

3. D-Xylonate hydro-lyase, EC 4.2.1.82
   D-Xylonate => H2O + 2-Dehydro-3-deoxy-D-xylonate  (cytosol)
   Genes: NZ_CP032707_1_1287361_1285694

4. indole-3-ethanol:NADP+ oxidoreductase, EC 1.1.1.2
   NADP + Tryptophol <=> H+ + NADPH + Indoleacetaldehyde  (cytosol)
   Genes: NZ_CP032707_1_615038_616054

5. 6-Hydroxyhexanoate:NADP+ oxidoreductase, EC 1.1.1.2
   NADP + 6-Hydroxyhexanoate <=> H+ + NADPH + 6-Oxohexanoate  (cytosol)
   Genes: NZ_CP032707_1_615038_616054

Genes: NZ_CP032707_1_615038_616054, NZ_CP032707_1_1287361_1285694